One subsystem of modelKMX_SOD (edkerk/pcSecYeastSpecies), a genome-scale metabolic model of an organism or community that the file does not name: 21468 reactions and 269 genes (part 1 of 97).
The model file names no subsystems; reactions are grouped by the subsystem or pathway that their identifiers have in BiGG, VMH, KEGG or MetaCyc, so a group may be only a fragment of its pathway.

1. UDPglucose:D-glucose-6-phosphate 1-alpha-D-glucosyltransferase
   alpha-D-glucose 6-phosphate [mitochondrion] + UDP-D-glucose [mitochondrion] => H+ [cytoplasm] + alpha,alpha-trehalose 6-phosphate [mitochondrion] + UDP [mitochondrion]
   Genes: KLMA_80317

2. UDPglucose:D-glucose-6-phosphate 1-alpha-D-glucosyltransferase
   alpha-D-glucose 6-phosphate [mitochondrion] + UDP-D-glucose [mitochondrion] => H+ [cytoplasm] + alpha,alpha-trehalose 6-phosphate [mitochondrion] + UDP [mitochondrion]
   Genes: KLMA_20023

3. UDPglucose:D-glucose-6-phosphate 1-alpha-D-glucosyltransferase
   alpha-D-glucose 6-phosphate [mitochondrion] + UDP-D-glucose [mitochondrion] => H+ [cytoplasm] + alpha,alpha-trehalose 6-phosphate [mitochondrion] + UDP [mitochondrion]
   Genes: KLMA_20074

4. ADP[m]+3 H+[c]+phosphate[m]=>ATP[m]+3 H+[m]+H2O[m]
   3 H+ [cytoplasm] + ADP [mitochondrion] + phosphate [mitochondrion] => 3 H+ [mitochondrion] + H2O [mitochondrion] + ATP [mitochondrion]
   Genes: KLMA_90010

5. ADP[m]+3 H+[c]+phosphate[m]=>ATP[m]+3 H+[m]+H2O[m]
   3 H+ [cytoplasm] + ADP [mitochondrion] + phosphate [mitochondrion] => 3 H+ [mitochondrion] + H2O [mitochondrion] + ATP [mitochondrion]
   Genes: KLMA_40417

6. ADP[m]+3 H+[c]+phosphate[m]=>ATP[m]+3 H+[m]+H2O[m]
   3 H+ [cytoplasm] + ADP [mitochondrion] + phosphate [mitochondrion] => 3 H+ [mitochondrion] + H2O [mitochondrion] + ATP [mitochondrion]
   Genes: KLMA_50597

7. ADP[m]+3 H+[c]+phosphate[m]=>ATP[m]+3 H+[m]+H2O[m]
   3 H+ [cytoplasm] + ADP [mitochondrion] + phosphate [mitochondrion] => 3 H+ [mitochondrion] + H2O [mitochondrion] + ATP [mitochondrion]
   Genes: KLMA_90009

8. ADP[m]+3 H+[c]+phosphate[m]=>ATP[m]+3 H+[m]+H2O[m]
   3 H+ [cytoplasm] + ADP [mitochondrion] + phosphate [mitochondrion] => 3 H+ [mitochondrion] + H2O [mitochondrion] + ATP [mitochondrion]
   Genes: KLMA_90012

9. ADP[m]+3 H+[c]+phosphate[m]=>ATP[m]+3 H+[m]+H2O[m]
   3 H+ [cytoplasm] + ADP [mitochondrion] + phosphate [mitochondrion] => 3 H+ [mitochondrion] + H2O [mitochondrion] + ATP [mitochondrion]
   Genes: KLMA_10024

10. ADP[m]+3 H+[c]+phosphate[m]=>ATP[m]+3 H+[m]+H2O[m]
   3 H+ [cytoplasm] + ADP [mitochondrion] + phosphate [mitochondrion] => 3 H+ [mitochondrion] + H2O [mitochondrion] + ATP [mitochondrion]
   Genes: KLMA_60192

11. ADP[m]+3 H+[c]+phosphate[m]=>ATP[m]+3 H+[m]+H2O[m]
   3 H+ [cytoplasm] + ADP [mitochondrion] + phosphate [mitochondrion] => 3 H+ [mitochondrion] + H2O [mitochondrion] + ATP [mitochondrion]
   Genes: KLMA_70216

12. ADP[m]+3 H+[c]+phosphate[m]=>ATP[m]+3 H+[m]+H2O[m]
   3 H+ [cytoplasm] + ADP [mitochondrion] + phosphate [mitochondrion] => 3 H+ [mitochondrion] + H2O [mitochondrion] + ATP [mitochondrion]
   Genes: KLMA_20085

13. ADP[m]+3 H+[c]+phosphate[m]=>ATP[m]+3 H+[m]+H2O[m]
   3 H+ [cytoplasm] + ADP [mitochondrion] + phosphate [mitochondrion] => 3 H+ [mitochondrion] + H2O [mitochondrion] + ATP [mitochondrion]
   Genes: KLMA_10717

14. NADH:ubiquinone oxidoreductase
   H+ [cytoplasm] + NADH [cytoplasm] + ubiquinone-6 [mitochondrion] => NAD [cytoplasm] + ubiquinol-6 [mitochondrion]
   Genes: KLMA_10695

15. NADH:ubiquinone oxidoreductase
   H+ [cytoplasm] + NADH [cytoplasm] + ubiquinone-6 [mitochondrion] => NAD [cytoplasm] + ubiquinol-6 [mitochondrion]
   Genes: KLMA_10279

16. active diffusion: 2-(alpha-hydroxyethyl)thiamine diphosphate [m]=>[c]
   2-(alpha-hydroxyethyl)thiamine diphosphate [mitochondrion] + H2O [mitochondrion] + ATP [mitochondrion] => 2-(alpha-hydroxyethyl)thiamine diphosphate [cytoplasm] + H+ [mitochondrion] + ADP [mitochondrion] + phosphate [mitochondrion]
   Genes: KLMA_10089

17. active diffusion: 2-(alpha-hydroxyethyl)thiamine diphosphate [m]=>[c]
   2-(alpha-hydroxyethyl)thiamine diphosphate [mitochondrion] + H2O [mitochondrion] + ATP [mitochondrion] => 2-(alpha-hydroxyethyl)thiamine diphosphate [cytoplasm] + H+ [mitochondrion] + ADP [mitochondrion] + phosphate [mitochondrion]
   Genes: KLMA_80021

18. active diffusion: 2-(alpha-hydroxyethyl)thiamine diphosphate [m]=>[c]
   2-(alpha-hydroxyethyl)thiamine diphosphate [mitochondrion] + H2O [mitochondrion] + ATP [mitochondrion] => 2-(alpha-hydroxyethyl)thiamine diphosphate [cytoplasm] + H+ [mitochondrion] + ADP [mitochondrion] + phosphate [mitochondrion]
   Genes: KLMA_30034

19. active diffusion: fecosterol [c]=>[e]
   ATP [cytoplasm] + H2O [cytoplasm] + fecosterol [cytoplasm] => H+ [cytoplasm] + ADP [cytoplasm] + phosphate [cytoplasm] + fecosterol [extracellular]
   Genes: KLMA_20644

20. active diffusion: fecosterol [c]=>[e]
   ATP [cytoplasm] + H2O [cytoplasm] + fecosterol [cytoplasm] => H+ [cytoplasm] + ADP [cytoplasm] + phosphate [cytoplasm] + fecosterol [extracellular]
   Genes: KLMA_50118

21. active diffusion: fecosterol [c]=>[e]
   ATP [cytoplasm] + H2O [cytoplasm] + fecosterol [cytoplasm] => H+ [cytoplasm] + ADP [cytoplasm] + phosphate [cytoplasm] + fecosterol [extracellular]
   Genes: KLMA_70191

22. active diffusion: fecosterol [c]=>[e]
   ATP [cytoplasm] + H2O [cytoplasm] + fecosterol [cytoplasm] => H+ [cytoplasm] + ADP [cytoplasm] + phosphate [cytoplasm] + fecosterol [extracellular]
   Genes: KLMA_10710

23. active diffusion: fecosterol [c]=>[e]
   ATP [cytoplasm] + H2O [cytoplasm] + fecosterol [cytoplasm] => H+ [cytoplasm] + ADP [cytoplasm] + phosphate [cytoplasm] + fecosterol [extracellular]
   Genes: KLMA_50290

24. active diffusion: glutathione [m]=>[c]
   H2O [mitochondrion] + ATP [mitochondrion] + glutathione [mitochondrion] => H+ [mitochondrion] + ADP [mitochondrion] + phosphate [mitochondrion] + glutathione [cytoplasm]
   Genes: KLMA_10506

25. transport GSH from c to er
   glutathione [cytoplasm] <=> glutathione [endoplasmic reticulum]

26. KLMA 10787 DSB OG M1 M9 ERAD2A sec Pdi1p complex
   2 glutathione [endoplasmic reticulum] + KLMA_10787_DSB_OG_M1_M9_misf [endoplasmic reticulum] => 2 H+[endoplasmic reticulum] + glutathione disulfide [endoplasmic reticulum] + KLMA_10787_DSB_OG_M1_M9_misf_G1 [endoplasmic reticulum]

27. KLMA_10787_DSB_OG_M1_M9_ER demanosylation_s_ERAD3A_sec_Mns1p_complex
   4 H2O[endoplasmic reticulum] + KLMA_10787_DSB_OG_M1_M9_misf_G1 [endoplasmic reticulum] => 4 D-mannose [endoplasmic reticulum] + KLMA_10787_DSB_OG_M1_M9_misf_G2 [endoplasmic reticulum]

28. KLMA_10787_DSB_OG_M1_M9_ERNG_FL_NG_Htm1p_Pdi1P complex ER demanosylation
   4 H2O[endoplasmic reticulum] + KLMA_10787_DSB_OG_M1_M9_misf_G2 [endoplasmic reticulum] => 4 D-mannose [endoplasmic reticulum] + KLMA_10787_DSB_OG_M1_M9_misf_G3 [endoplasmic reticulum]

29. D_mannose transport
   D-mannose [cytoplasm] <=> D-mannose [endoplasmic reticulum]

30. diffusion: H+ [c]<=>[r]
   H+ [cytoplasm] <=> H+[endoplasmic reticulum]

31. elongase II (3-oxooctadecanoyl-CoA)
   H+[endoplasmic reticulum] + palmitoyl-CoA [endoplasmic reticulum] + malonyl-CoA [endoplasmic reticulum] => coenzyme A[endoplasmic reticulum] + 3-oxooctadecanoyl-CoA [endoplasmic reticulum] + carbon dioxide [endoplasmic reticulum]

32. fatty-acid--CoA ligase (cerotic acid)[er]
   coenzyme A[endoplasmic reticulum] + ATP [endoplasmic reticulum] + cerotic acid [endoplasmic reticulum] <=> hexacosanoyl-CoA [endoplasmic reticulum] + AMP [endoplasmic reticulum] + diphosphate [endoplasmic reticulum]

33. KLMA_10005_GPI_C26 saturated acyl chain is transferred to the sn-2 position_Gup1p
   hexacosanoyl-CoA [endoplasmic reticulum] + KLMA_10005_GPI_G3 [endoplasmic reticulum] => H+[endoplasmic reticulum] + coenzyme A[endoplasmic reticulum] + KLMA_10005_GPI_G4 [endoplasmic reticulum]

34. KLMA_10005_GPI_the lipid moiety is further changed to ceramide consisting of PHS with a hydroxy-C26 fatty acid_Cwh43p_Gpi7p_Mcd4p_complex
   ceramide-3(C26) [endoplasmic reticulum] + KLMA_10005_GPI_G4 [endoplasmic reticulum] => 1,2-diacyl-sn-glycerol[endoplasmic reticulum] + KLMA_10005_GPI_G5 [endoplasmic reticulum]

35. KLMA_10005_GPI_removes a PEtN on the second mannose_Ted1p
   H2O[endoplasmic reticulum] + KLMA_10005_GPI_G5 [endoplasmic reticulum] => O-phosphoethanolamine [endoplasmic reticulum] + KLMA_10005_GPI_G6 [endoplasmic reticulum]

36. KLMA_10005_GPI_G6_ERNG_NG_OSTC_complex ER N-glycosylation
   2 Glucose(3)Mannose(9)GlucoseNAc(2)-PP-dolichol [endoplasmic reticulum] + KLMA_10005_GPI_G6 [endoplasmic reticulum] => 2 dolichyl phosphate[endoplasmic reticulum] + KLMA_10005_GPI_G6_G3M9 [endoplasmic reticulum]

37. KLMA_10005_GPI_G6_ERNG_FLI_NG_Cwh41p_complex ER Glycan trimming I
   2 H2O[endoplasmic reticulum] + KLMA_10005_GPI_G6_G3M9 [endoplasmic reticulum] => 2 D-glucose[endoplasmic reticulum] + KLMA_10005_GPI_G6_G2M9 [endoplasmic reticulum]

38. KLMA_10005_GPI_G6_ERNG_FLII_NG_Rot2p_complex ER Glycan trimming II
   2 H2O[endoplasmic reticulum] + KLMA_10005_GPI_G6_G2M9 [endoplasmic reticulum] => 2 D-glucose[endoplasmic reticulum] + KLMA_10005_GPI_G6_G1M9 [endoplasmic reticulum]

39. KLMA_10005_GPI_G6_ERNG_FLIII_NG_Rot2p_complex ER Glycan trimming III
   2 H2O[endoplasmic reticulum] + KLMA_10005_GPI_G6_G1M9 [endoplasmic reticulum] => 2 D-glucose[endoplasmic reticulum] + KLMA_10005_GPI_G6_M9 [endoplasmic reticulum]

40. KLMA_10005_GPI_G6_ERNG_FLIV_NG_Mns1p_complex ER demanosylation I
   2 H2O[endoplasmic reticulum] + KLMA_10005_GPI_G6_M9 [endoplasmic reticulum] => 2 D-mannose [endoplasmic reticulum] + KLMA_10005_GPI_G6_M8 [endoplasmic reticulum]

41. KLMA_10005_GPI_G6_M8_COPII_GPI_ERGL1C_sec_Sec12p_Sar1p_Sec23p_Sec24p_Emp24p_Erp1p_Erp2p_Erv25p_Bos1p_Bet1p_complex Pre budding complex forming for GPI-anchored proteins
   H2O[endoplasmic reticulum] + GTP [endoplasmic reticulum] + KLMA_10005_GPI_G6_M8 [endoplasmic reticulum] => H+[endoplasmic reticulum] + GDP [endoplasmic reticulum] + phosphate [endoplasmic reticulum] + KLMA_10005_GPI_G6_M8_GPI_G1_COP [endoplasmic reticulum]

42. KLMA_10005_GPI_G6_M8_COPII_GPI_ERGLB_Sec13p_Sec31p_Sec16p_Sed4p_Sec5p_Sec17p COPII formation
   KLMA_10005_GPI_G6_M8_GPI_G1_COP [endoplasmic reticulum] => KLMA 10005 GPI G6 M8 GPI G2 COP [cytoplasm]

43. KLMA_10005_GPI_G6_M8_COPII_GPI_ERGLB_Ypt1p_Uso1p_bug1p_Bet3p_Bet5p_Trs20p_Trs23p_Trs31p_Trs33p COPII fusion
   H2O [cytoplasm] + GTP [cytoplasm] + KLMA 10005 GPI G6 M8 GPI G2 COP [cytoplasm] => H+ [cytoplasm] + phosphate [cytoplasm] + GDP [cytoplasm] + KLMA 10005 GPI G6 M8[Golgi] [Golgi]

44. elongase II or III (3-oxoicosanoyl-CoA)
   H+[endoplasmic reticulum] + malonyl-CoA [endoplasmic reticulum] + stearoyl-CoA [endoplasmic reticulum] => coenzyme A[endoplasmic reticulum] + carbon dioxide [endoplasmic reticulum] + 3-oxoicosanoyl-CoA [endoplasmic reticulum]

45. transport coenzyme A[c]to[er]
   coenzyme A [cytoplasm] <=> coenzyme A[endoplasmic reticulum]

46. B-ketoacyl-CoA reductase (3-hydroxyicosanoyl-CoA)
   H+[endoplasmic reticulum] + NADPH[endoplasmic reticulum] + 3-oxoicosanoyl-CoA [endoplasmic reticulum] => NADP(+)[endoplasmic reticulum] + 3-hydroxyicosanoyl-CoA [endoplasmic reticulum]

47. diffusion: NADP(+) [c]<=>[r]
   NADP(+) [cytoplasm] <=> NADP(+)[endoplasmic reticulum]

48. B-hydroxyacyl-CoA dehydratase (trans-icos-2-enoyl-CoA)
   3-hydroxyicosanoyl-CoA [endoplasmic reticulum] <=> H2O[endoplasmic reticulum] + trans-icos-2-enoyl-CoA [endoplasmic reticulum]

49. B-hydroxyacyl-CoA dehydratase (trans-octadec-2-enoyl-CoA)
   3-hydroxyoctadecanoyl-CoA [endoplasmic reticulum] <=> H2O[endoplasmic reticulum] + trans-octadec-2-enoyl-CoA [endoplasmic reticulum]

50. B-hydroxyacyl-CoA dehydratase (trans-docos-2-enoyl-CoA)
   3-hydroxydocosanoyl-CoA [endoplasmic reticulum] <=> H2O[endoplasmic reticulum] + trans-docos-2-enoyl-CoA [endoplasmic reticulum]

51. B-hydroxyacyl-CoA dehydratase (trans-tetracos-2-enoyl-CoA)
   3-hydroxytetracosanoyl-CoA [endoplasmic reticulum] <=> H2O[endoplasmic reticulum] + trans-tetracos-2-enoyl-CoA [endoplasmic reticulum]

52. B-hydroxyacyl-CoA dehydratase (trans-hexacos-2-enoyl-CoA)
   (S)-3-hydroxyhexacosanoyl-CoA [endoplasmic reticulum] <=> H2O[endoplasmic reticulum] + trans-hexacos-2-enoyl-CoA [endoplasmic reticulum]

53. KLMA_10005_GPI_removal of the unsaturated acyl chain at the sn-2 position of diacylglycerol to form lyso-GPI_Per1p
   H2O[endoplasmic reticulum] + KLMA_10005_GPI_G2 [endoplasmic reticulum] => oleate [endoplasmic reticulum] + KLMA_10005_GPI_G3 [endoplasmic reticulum]

54. oleate transporting out er
   oleate [endoplasmic reticulum] <=> oleate [endoplasmic reticulum membrane]

55. transport oleate[c]to[er]
   oleate [cytoplasm] <=> oleate [endoplasmic reticulum]

56. KLMA 10005 GPI G6 M9 ERAD misfold sec Kar2p complex
   14 H2O[endoplasmic reticulum] + 14 ATP [endoplasmic reticulum] + KLMA_10005_GPI_G6_M9 [endoplasmic reticulum] => 14 H+[endoplasmic reticulum] + 14 phosphate [endoplasmic reticulum] + 14 ADP [endoplasmic reticulum] + KLMA_10005_GPI_G6_M9_misf [endoplasmic reticulum]

57. elongase II or III (3-oxodocosanoyl-CoA)
   H+[endoplasmic reticulum] + malonyl-CoA [endoplasmic reticulum] + icosanoyl-CoA [endoplasmic reticulum] => coenzyme A[endoplasmic reticulum] + carbon dioxide [endoplasmic reticulum] + 3-oxodocosanoyl-CoA [endoplasmic reticulum]

58. B-ketoacyl-CoA reductase (3-hydroxydocosanoyl-CoA)
   H+[endoplasmic reticulum] + NADPH[endoplasmic reticulum] + 3-oxodocosanoyl-CoA [endoplasmic reticulum] => NADP(+)[endoplasmic reticulum] + 3-hydroxydocosanoyl-CoA [endoplasmic reticulum]

59. elongase II or III (3-oxotetracosanoyl-CoA)
   H+[endoplasmic reticulum] + malonyl-CoA [endoplasmic reticulum] + docosanoyl-CoA [endoplasmic reticulum] => coenzyme A[endoplasmic reticulum] + carbon dioxide [endoplasmic reticulum] + 3-oxotetracosanoyl-CoA [endoplasmic reticulum]

60. B-ketoacyl-CoA reductase (3-hydroxytetracosanoyl-CoA)
   H+[endoplasmic reticulum] + NADPH[endoplasmic reticulum] + 3-oxotetracosanoyl-CoA [endoplasmic reticulum] => NADP(+)[endoplasmic reticulum] + 3-hydroxytetracosanoyl-CoA [endoplasmic reticulum]

61. elongase III (3-oxohexacosanoyl-CoA)
   H+[endoplasmic reticulum] + malonyl-CoA [endoplasmic reticulum] + tetracosanoyl-CoA [endoplasmic reticulum] => coenzyme A[endoplasmic reticulum] + carbon dioxide [endoplasmic reticulum] + 3-oxohexacosanoyl-CoA [endoplasmic reticulum]

62. B-ketoacyl-CoA reductase ((S)-3-hydroxyhexacosanoyl-CoA)
   H+[endoplasmic reticulum] + NADPH[endoplasmic reticulum] + 3-oxohexacosanoyl-CoA [endoplasmic reticulum] => NADP(+)[endoplasmic reticulum] + (S)-3-hydroxyhexacosanoyl-CoA [endoplasmic reticulum]

63. B-ketoacyl-CoA reductase (3-hydroxyoctadecanoyl-CoA)
   H+[endoplasmic reticulum] + NADPH[endoplasmic reticulum] + 3-oxooctadecanoyl-CoA [endoplasmic reticulum] => NADP(+)[endoplasmic reticulum] + 3-hydroxyoctadecanoyl-CoA [endoplasmic reticulum]

64. trans-2-enoyl-CoA reductase (n-C18:0CoA)
   H+[endoplasmic reticulum] + NADPH[endoplasmic reticulum] + trans-octadec-2-enoyl-CoA [endoplasmic reticulum] => NADP(+)[endoplasmic reticulum] + stearoyl-CoA [endoplasmic reticulum]

65. trans-2-enoyl-CoA reductase (n-C20:0CoA)
   H+[endoplasmic reticulum] + NADPH[endoplasmic reticulum] + trans-icos-2-enoyl-CoA [endoplasmic reticulum] => NADP(+)[endoplasmic reticulum] + icosanoyl-CoA [endoplasmic reticulum]

66. trans-2-enoyl-CoA reductase (n-C22:0CoA)
   H+[endoplasmic reticulum] + NADPH[endoplasmic reticulum] + trans-docos-2-enoyl-CoA [endoplasmic reticulum] => NADP(+)[endoplasmic reticulum] + docosanoyl-CoA [endoplasmic reticulum]

67. trans-2-enoyl-CoA reductase (n-C24:0CoA)
   H+[endoplasmic reticulum] + NADPH[endoplasmic reticulum] + trans-tetracos-2-enoyl-CoA [endoplasmic reticulum] => NADP(+)[endoplasmic reticulum] + tetracosanoyl-CoA [endoplasmic reticulum]

68. trans-2-enoyl-CoA reductase (n-C26:0CoA)
   H+[endoplasmic reticulum] + NADPH[endoplasmic reticulum] + trans-hexacos-2-enoyl-CoA [endoplasmic reticulum] => NADP(+)[endoplasmic reticulum] + hexacosanoyl-CoA [endoplasmic reticulum]

69. KLMA_10032_GPI_C26 saturated acyl chain is transferred to the sn-2 position_Gup1p
   hexacosanoyl-CoA [endoplasmic reticulum] + KLMA_10032_GPI_G3 [endoplasmic reticulum] => H+[endoplasmic reticulum] + coenzyme A[endoplasmic reticulum] + KLMA_10032_GPI_G4 [endoplasmic reticulum]

70. KLMA_10032_GPI_the lipid moiety is further changed to ceramide consisting of PHS with a hydroxy-C26 fatty acid_Cwh43p_Gpi7p_Mcd4p_complex
   ceramide-3(C26) [endoplasmic reticulum] + KLMA_10032_GPI_G4 [endoplasmic reticulum] => 1,2-diacyl-sn-glycerol[endoplasmic reticulum] + KLMA_10032_GPI_G5 [endoplasmic reticulum]

71. KLMA_10032_GPI_removes a PEtN on the second mannose_Ted1p
   H2O[endoplasmic reticulum] + KLMA_10032_GPI_G5 [endoplasmic reticulum] => O-phosphoethanolamine [endoplasmic reticulum] + KLMA_10032_GPI_G6 [endoplasmic reticulum]

72. KLMA_10032_GPI_G6_ERNG_NG_OSTC_complex ER N-glycosylation
   6 Glucose(3)Mannose(9)GlucoseNAc(2)-PP-dolichol [endoplasmic reticulum] + KLMA_10032_GPI_G6 [endoplasmic reticulum] => 6 dolichyl phosphate[endoplasmic reticulum] + KLMA_10032_GPI_G6_G3M9 [endoplasmic reticulum]

73. KLMA_10032_GPI_G6_ERNG_FLI_NG_Cwh41p_complex ER Glycan trimming I
   6 H2O[endoplasmic reticulum] + KLMA_10032_GPI_G6_G3M9 [endoplasmic reticulum] => 6 D-glucose[endoplasmic reticulum] + KLMA_10032_GPI_G6_G2M9 [endoplasmic reticulum]

74. KLMA_10032_GPI_G6_ERNG_FLII_NG_Rot2p_complex ER Glycan trimming II
   6 H2O[endoplasmic reticulum] + KLMA_10032_GPI_G6_G2M9 [endoplasmic reticulum] => 6 D-glucose[endoplasmic reticulum] + KLMA_10032_GPI_G6_G1M9 [endoplasmic reticulum]

75. KLMA_10032_GPI_G6_ERNG_FLIII_NG_Rot2p_complex ER Glycan trimming III
   6 H2O[endoplasmic reticulum] + KLMA_10032_GPI_G6_G1M9 [endoplasmic reticulum] => 6 D-glucose[endoplasmic reticulum] + KLMA_10032_GPI_G6_M9 [endoplasmic reticulum]

76. KLMA_10032_GPI_G6_ERNG_FLIV_NG_Mns1p_complex ER demanosylation I
   6 H2O[endoplasmic reticulum] + KLMA_10032_GPI_G6_M9 [endoplasmic reticulum] => 6 D-mannose [endoplasmic reticulum] + KLMA_10032_GPI_G6_M8 [endoplasmic reticulum]

77. KLMA_10032_GPI_G6_M8_COPII_GPI_ERGL1C_sec_Sec12p_Sar1p_Sec23p_Sec24p_Emp24p_Erp1p_Erp2p_Erv25p_Bos1p_Bet1p_complex Pre budding complex forming for GPI-anchored proteins
   H2O[endoplasmic reticulum] + GTP [endoplasmic reticulum] + KLMA_10032_GPI_G6_M8 [endoplasmic reticulum] => H+[endoplasmic reticulum] + GDP [endoplasmic reticulum] + phosphate [endoplasmic reticulum] + KLMA_10032_GPI_G6_M8_GPI_G1_COP [endoplasmic reticulum]

78. KLMA_10032_GPI_G6_M8_COPII_GPI_ERGLB_Sec13p_Sec31p_Sec16p_Sed4p_Sec5p_Sec17p COPII formation
   KLMA_10032_GPI_G6_M8_GPI_G1_COP [endoplasmic reticulum] => KLMA 10032 GPI G6 M8 GPI G2 COP [cytoplasm]

79. KLMA_10032_GPI_G6_M8_COPII_GPI_ERGLB_Ypt1p_Uso1p_bug1p_Bet3p_Bet5p_Trs20p_Trs23p_Trs31p_Trs33p COPII fusion
   H2O [cytoplasm] + GTP [cytoplasm] + KLMA 10032 GPI G6 M8 GPI G2 COP [cytoplasm] => H+ [cytoplasm] + phosphate [cytoplasm] + GDP [cytoplasm] + KLMA 10032 GPI G6 M8[Golgi] [Golgi]

80. ceramide-3 synthase (26C)
   H+[endoplasmic reticulum] + NADPH[endoplasmic reticulum] + oxygen[endoplasmic reticulum] + ceramide-2(C26) [endoplasmic reticulum] => NADP(+)[endoplasmic reticulum] + H2O[endoplasmic reticulum] + ceramide-3(C26) [endoplasmic reticulum]

81. KLMA_10005_GPI_G6_M9_ER demanosylation_s_ERAD3A_sec_Mns1p_complex
   2 H2O[endoplasmic reticulum] + KLMA_10005_GPI_G6_M9_misf_G1 [endoplasmic reticulum] => 2 D-mannose [endoplasmic reticulum] + KLMA_10005_GPI_G6_M9_misf_G2 [endoplasmic reticulum]

82. KLMA_10005_GPI_G6_M9_ERNG_FL_NG_Htm1p_Pdi1P complex ER demanosylation
   2 H2O[endoplasmic reticulum] + KLMA_10005_GPI_G6_M9_misf_G2 [endoplasmic reticulum] => 2 D-mannose [endoplasmic reticulum] + KLMA_10005_GPI_G6_M9_misf_G3 [endoplasmic reticulum]

83. KLMA 10005 GPI G6 M9 GPImisfoldII
   H2O[endoplasmic reticulum] + KLMA_10005_GPI_G6_M9_misf_G3 [endoplasmic reticulum] => 6-O-2-O-alpha-D-mannosyl-(1-2)-{alpha-D-mannosyl-2-O-((2-aminoethyl)phosphoryl)-(1-2)-alpha-D-mannosyl-(1-6)-2-O-((2-aminoethyl)phosphoryl)-alpha-D-mannosyl-(1-4)-alpha-D-glucosaminyl}-O-inositol-P-ceramide C (C26) [endoplasmic reticulum] + KLMA_10005_GPI_G6_M9_misf_G4 [endoplasmic reticulum]

84. KLMA_10005_GPI_GPI transfer using sugar and lipid dispatched from misfolded GPI protein_GPIR_complex
   KLMA_10005 [endoplasmic reticulum] + 6-O-2-O-alpha-D-mannosyl-(1-2)-{alpha-D-mannosyl-2-O-((2-aminoethyl)phosphoryl)-(1-2)-alpha-D-mannosyl-(1-6)-2-O-((2-aminoethyl)phosphoryl)-alpha-D-mannosyl-(1-4)-alpha-D-glucosaminyl}-O-inositol-P-ceramide C (C26) [endoplasmic reticulum] => H2O[endoplasmic reticulum] + KLMA_10005_GPI_G6 [endoplasmic reticulum]

85. KLMA 10005 GPI G6 M9 cycle accumulation sec acc kar2p complex
   140 H2O[endoplasmic reticulum] + 140 ATP [endoplasmic reticulum] + KLMA_10005_GPI_G6_M9_misf2 [endoplasmic reticulum] => 140 H+[endoplasmic reticulum] + 140 phosphate [endoplasmic reticulum] + 140 ADP [endoplasmic reticulum] + KLMA_10005_GPI_G6_M9_misfolding_acc [endoplasmic reticulum]

86. KLMA 10008 ERAD misfold sec Kar2p complex
   15 H2O[endoplasmic reticulum] + 15 ATP [endoplasmic reticulum] + KLMA_10008 [endoplasmic reticulum] => 15 H+[endoplasmic reticulum] + 15 phosphate [endoplasmic reticulum] + 15 ADP [endoplasmic reticulum] + KLMA_10008_misf [endoplasmic reticulum]

87. KLMA 10008 cycle accumulation sec acc kar2p complex
   150 H2O[endoplasmic reticulum] + 150 ATP [endoplasmic reticulum] + KLMA_10008_misf2 [endoplasmic reticulum] => 150 H+[endoplasmic reticulum] + 150 phosphate [endoplasmic reticulum] + 150 ADP [endoplasmic reticulum] + KLMA_10008_misfolding_acc [endoplasmic reticulum]

88. KLMA_10008_COPII_TransM_ERGL1B_sec_Sec12p_Sar1p_Sec23p_Sec24p_Bet1p_Bos1p_complex Pre budding complex forming for soluble proteins
   H2O[endoplasmic reticulum] + GTP [endoplasmic reticulum] + KLMA_10008 [endoplasmic reticulum] => H+[endoplasmic reticulum] + GDP [endoplasmic reticulum] + phosphate [endoplasmic reticulum] + KLMA_10008_COP_coated [endoplasmic reticulum]

89. KLMA_10008_COPII_common_ERGLA_Sec12p_Sar1p_Sec23p_Sec24p_Erv29p COPII formation
   KLMA_10008_COP_coated [endoplasmic reticulum] => KLMA 10008 COP coated [cytoplasm]

90. KLMA_10008_COPII_common_ERGLA_Ypt1p_Uso1p_bug1p_Bet3p_Bet5p_Trs20p_Trs23p_Trs31p_Trs33p COPII fusion
   H2O [cytoplasm] + GTP [cytoplasm] + KLMA 10008 COP coated [cytoplasm] => H+ [cytoplasm] + phosphate [cytoplasm] + GDP [cytoplasm] + KLMA_10008[Golgi] [Golgi]

91. KLMA_10009_ERNG_FLI_NG_Cwh41p_complex ER Glycan trimming I
   H2O[endoplasmic reticulum] + KLMA_10009_G3M9 [endoplasmic reticulum] => D-glucose[endoplasmic reticulum] + KLMA_10009_G2M9 [endoplasmic reticulum]

92. KLMA_10009_ERNG_FLII_NG_Rot2p_complex ER Glycan trimming II
   H2O[endoplasmic reticulum] + KLMA_10009_G2M9 [endoplasmic reticulum] => D-glucose[endoplasmic reticulum] + KLMA_10009_G1M9 [endoplasmic reticulum]

93. KLMA_10009_ERNG_FLIII_NG_Rot2p_complex ER Glycan trimming III
   H2O[endoplasmic reticulum] + KLMA_10009_G1M9 [endoplasmic reticulum] => D-glucose[endoplasmic reticulum] + KLMA_10009_M9 [endoplasmic reticulum]

94. KLMA_10009_ERNG_FLIV_NG_Mns1p_complex ER demanosylation I
   H2O[endoplasmic reticulum] + KLMA_10009_M9 [endoplasmic reticulum] => D-mannose [endoplasmic reticulum] + KLMA_10009_M8 [endoplasmic reticulum]

95. KLMA_10009_M8_COPII_TransM_ERGL1B_sec_Sec12p_Sar1p_Sec23p_Sec24p_Bet1p_Bos1p_complex Pre budding complex forming for soluble proteins
   H2O[endoplasmic reticulum] + GTP [endoplasmic reticulum] + KLMA_10009_M8 [endoplasmic reticulum] => H+[endoplasmic reticulum] + GDP [endoplasmic reticulum] + phosphate [endoplasmic reticulum] + KLMA_10009_M8_COP_coated [endoplasmic reticulum]

96. KLMA_10009_M8_COPII_common_ERGLA_Sec12p_Sar1p_Sec23p_Sec24p_Erv29p COPII formation
   KLMA_10009_M8_COP_coated [endoplasmic reticulum] => KLMA 10009 M8 COP coated [cytoplasm]

97. KLMA_10009_M8_COPII_common_ERGLA_Ypt1p_Uso1p_bug1p_Bet3p_Bet5p_Trs20p_Trs23p_Trs31p_Trs33p COPII fusion
   H2O [cytoplasm] + GTP [cytoplasm] + KLMA 10009 M8 COP coated [cytoplasm] => H+ [cytoplasm] + phosphate [cytoplasm] + GDP [cytoplasm] + KLMA 10009 M8[Golgi] [Golgi]

98. KLMA 10009 M9 ERAD misfold sec Kar2p complex
   13 H2O[endoplasmic reticulum] + 13 ATP [endoplasmic reticulum] + KLMA_10009_M9 [endoplasmic reticulum] => 13 H+[endoplasmic reticulum] + 13 phosphate [endoplasmic reticulum] + 13 ADP [endoplasmic reticulum] + KLMA_10009_M9_misf [endoplasmic reticulum]

99. D_glucose transport
   D-glucose [cytoplasm] <=> D-glucose[endoplasmic reticulum]

100. KLMA_10009_M9_ER demanosylation_s_ERAD3A_sec_Mns1p_complex
   H2O[endoplasmic reticulum] + KLMA_10009_M9_misf_G1 [endoplasmic reticulum] => D-mannose [endoplasmic reticulum] + KLMA_10009_M9_misf_G2 [endoplasmic reticulum]

101. KLMA_10009_M9_ERNG_FL_NG_Htm1p_Pdi1P complex ER demanosylation
   H2O[endoplasmic reticulum] + KLMA_10009_M9_misf_G2 [endoplasmic reticulum] => D-mannose [endoplasmic reticulum] + KLMA_10009_M9_misf_G3 [endoplasmic reticulum]

102. KLMA 10009 M9 cycle accumulation sec acc kar2p complex
   130 H2O[endoplasmic reticulum] + 130 ATP [endoplasmic reticulum] + KLMA_10009_M9_misf2 [endoplasmic reticulum] => 130 H+[endoplasmic reticulum] + 130 phosphate [endoplasmic reticulum] + 130 ADP [endoplasmic reticulum] + KLMA_10009_M9_misfolding_acc [endoplasmic reticulum]

103. KLMA 10010 ERAD misfold sec Kar2p complex
   15 H2O[endoplasmic reticulum] + 15 ATP [endoplasmic reticulum] + KLMA_10010 [endoplasmic reticulum] => 15 H+[endoplasmic reticulum] + 15 phosphate [endoplasmic reticulum] + 15 ADP [endoplasmic reticulum] + KLMA_10010_misf [endoplasmic reticulum]

104. KLMA 10010 cycle accumulation sec acc kar2p complex
   150 H2O[endoplasmic reticulum] + 150 ATP [endoplasmic reticulum] + KLMA_10010_misf2 [endoplasmic reticulum] => 150 H+[endoplasmic reticulum] + 150 phosphate [endoplasmic reticulum] + 150 ADP [endoplasmic reticulum] + KLMA_10010_misfolding_acc [endoplasmic reticulum]

105. KLMA_10010_COPII_TransM_ERGL1B_sec_Sec12p_Sar1p_Sec23p_Sec24p_Bet1p_Bos1p_complex Pre budding complex forming for soluble proteins
   H2O[endoplasmic reticulum] + GTP [endoplasmic reticulum] + KLMA_10010 [endoplasmic reticulum] => H+[endoplasmic reticulum] + GDP [endoplasmic reticulum] + phosphate [endoplasmic reticulum] + KLMA_10010_COP_coated [endoplasmic reticulum]

106. KLMA_10010_COPII_common_ERGLA_Sec12p_Sar1p_Sec23p_Sec24p_Erv29p COPII formation
   KLMA_10010_COP_coated [endoplasmic reticulum] => KLMA 10010 COP coated [cytoplasm]

107. KLMA_10010_COPII_common_ERGLA_Ypt1p_Uso1p_bug1p_Bet3p_Bet5p_Trs20p_Trs23p_Trs31p_Trs33p COPII fusion
   H2O [cytoplasm] + GTP [cytoplasm] + KLMA 10010 COP coated [cytoplasm] => H+ [cytoplasm] + phosphate [cytoplasm] + GDP [cytoplasm] + KLMA_10010[Golgi] [Golgi]

108. KLMA 10024 ERAD misfold sec Kar2p complex
   2 H2O[endoplasmic reticulum] + 2 ATP [endoplasmic reticulum] + KLMA_10024 [endoplasmic reticulum] => 2 H+[endoplasmic reticulum] + 2 phosphate [endoplasmic reticulum] + 2 ADP [endoplasmic reticulum] + KLMA_10024_misf [endoplasmic reticulum]

109. KLMA 10024 cycle accumulation sec acc kar2p complex
   20 H2O[endoplasmic reticulum] + 20 ATP [endoplasmic reticulum] + KLMA_10024_misf2 [endoplasmic reticulum] => 20 H+[endoplasmic reticulum] + 20 phosphate [endoplasmic reticulum] + 20 ADP [endoplasmic reticulum] + KLMA_10024_misfolding_acc [endoplasmic reticulum]

110. KLMA_10024_COPII_TransM_ERGL1B_sec_Sec12p_Sar1p_Sec23p_Sec24p_Bet1p_Bos1p_complex Pre budding complex forming for soluble proteins
   H2O[endoplasmic reticulum] + GTP [endoplasmic reticulum] + KLMA_10024 [endoplasmic reticulum] => H+[endoplasmic reticulum] + GDP [endoplasmic reticulum] + phosphate [endoplasmic reticulum] + KLMA_10024_COP_coated [endoplasmic reticulum]

111. KLMA_10024_COPII_common_ERGLA_Sec12p_Sar1p_Sec23p_Sec24p_Erv29p COPII formation
   KLMA_10024_COP_coated [endoplasmic reticulum] => KLMA 10024 COP coated [cytoplasm]

112. KLMA_10024_COPII_common_ERGLA_Ypt1p_Uso1p_bug1p_Bet3p_Bet5p_Trs20p_Trs23p_Trs31p_Trs33p COPII fusion
   H2O [cytoplasm] + GTP [cytoplasm] + KLMA 10024 COP coated [cytoplasm] => H+ [cytoplasm] + phosphate [cytoplasm] + GDP [cytoplasm] + KLMA_10024[Golgi] [Golgi]

113. KLMA_10032_GPI_removal of the unsaturated acyl chain at the sn-2 position of diacylglycerol to form lyso-GPI_Per1p
   H2O[endoplasmic reticulum] + KLMA_10032_GPI_G2 [endoplasmic reticulum] => oleate [endoplasmic reticulum] + KLMA_10032_GPI_G3 [endoplasmic reticulum]

114. KLMA 10032 GPI G6 M9 ERAD misfold sec Kar2p complex
   11 H2O[endoplasmic reticulum] + 11 ATP [endoplasmic reticulum] + KLMA_10032_GPI_G6_M9 [endoplasmic reticulum] => 11 H+[endoplasmic reticulum] + 11 phosphate [endoplasmic reticulum] + 11 ADP [endoplasmic reticulum] + KLMA_10032_GPI_G6_M9_misf [endoplasmic reticulum]

115. KLMA_10032_GPI_G6_M9_ER demanosylation_s_ERAD3A_sec_Mns1p_complex
   6 H2O[endoplasmic reticulum] + KLMA_10032_GPI_G6_M9_misf_G1 [endoplasmic reticulum] => 6 D-mannose [endoplasmic reticulum] + KLMA_10032_GPI_G6_M9_misf_G2 [endoplasmic reticulum]

116. KLMA_10032_GPI_G6_M9_ERNG_FL_NG_Htm1p_Pdi1P complex ER demanosylation
   6 H2O[endoplasmic reticulum] + KLMA_10032_GPI_G6_M9_misf_G2 [endoplasmic reticulum] => 6 D-mannose [endoplasmic reticulum] + KLMA_10032_GPI_G6_M9_misf_G3 [endoplasmic reticulum]

117. KLMA 10032 GPI G6 M9 GPImisfoldII
   H2O[endoplasmic reticulum] + KLMA_10032_GPI_G6_M9_misf_G3 [endoplasmic reticulum] => 6-O-2-O-alpha-D-mannosyl-(1-2)-{alpha-D-mannosyl-2-O-((2-aminoethyl)phosphoryl)-(1-2)-alpha-D-mannosyl-(1-6)-2-O-((2-aminoethyl)phosphoryl)-alpha-D-mannosyl-(1-4)-alpha-D-glucosaminyl}-O-inositol-P-ceramide C (C26) [endoplasmic reticulum] + KLMA_10032_GPI_G6_M9_misf_G4 [endoplasmic reticulum]

118. KLMA_10032_GPI_GPI transfer using sugar and lipid dispatched from misfolded GPI protein_GPIR_complex
   6-O-2-O-alpha-D-mannosyl-(1-2)-{alpha-D-mannosyl-2-O-((2-aminoethyl)phosphoryl)-(1-2)-alpha-D-mannosyl-(1-6)-2-O-((2-aminoethyl)phosphoryl)-alpha-D-mannosyl-(1-4)-alpha-D-glucosaminyl}-O-inositol-P-ceramide C (C26) [endoplasmic reticulum] + KLMA_10032 [endoplasmic reticulum] => H2O[endoplasmic reticulum] + KLMA_10032_GPI_G6 [endoplasmic reticulum]

119. KLMA 10032 GPI G6 M9 cycle accumulation sec acc kar2p complex
   110 H2O[endoplasmic reticulum] + 110 ATP [endoplasmic reticulum] + KLMA_10032_GPI_G6_M9_misf2 [endoplasmic reticulum] => 110 H+[endoplasmic reticulum] + 110 phosphate [endoplasmic reticulum] + 110 ADP [endoplasmic reticulum] + KLMA_10032_GPI_G6_M9_misfolding_acc [endoplasmic reticulum]

120. KLMA_10053_ERNG_FLI_NG_Cwh41p_complex ER Glycan trimming I
   3 H2O[endoplasmic reticulum] + KLMA_10053_G3M9 [endoplasmic reticulum] => 3 D-glucose[endoplasmic reticulum] + KLMA_10053_G2M9 [endoplasmic reticulum]

121. KLMA_10053_ERNG_FLII_NG_Rot2p_complex ER Glycan trimming II
   3 H2O[endoplasmic reticulum] + KLMA_10053_G2M9 [endoplasmic reticulum] => 3 D-glucose[endoplasmic reticulum] + KLMA_10053_G1M9 [endoplasmic reticulum]

122. KLMA_10053_ERNG_FLIII_NG_Rot2p_complex ER Glycan trimming III
   3 H2O[endoplasmic reticulum] + KLMA_10053_G1M9 [endoplasmic reticulum] => 3 D-glucose[endoplasmic reticulum] + KLMA_10053_M9 [endoplasmic reticulum]

123. KLMA_10053_ERNG_FLIV_NG_Mns1p_complex ER demanosylation I
   3 H2O[endoplasmic reticulum] + KLMA_10053_M9 [endoplasmic reticulum] => 3 D-mannose [endoplasmic reticulum] + KLMA_10053_M8 [endoplasmic reticulum]

124. KLMA_10053_M8_COPII_TransM_ERGL1B_sec_Sec12p_Sar1p_Sec23p_Sec24p_Bet1p_Bos1p_complex Pre budding complex forming for soluble proteins
   H2O[endoplasmic reticulum] + GTP [endoplasmic reticulum] + KLMA_10053_M8 [endoplasmic reticulum] => H+[endoplasmic reticulum] + GDP [endoplasmic reticulum] + phosphate [endoplasmic reticulum] + KLMA_10053_M8_COP_coated [endoplasmic reticulum]

125. KLMA_10053_M8_COPII_common_ERGLA_Sec12p_Sar1p_Sec23p_Sec24p_Erv29p COPII formation
   KLMA_10053_M8_COP_coated [endoplasmic reticulum] => KLMA 10053 M8 COP coated [cytoplasm]

126. KLMA_10053_M8_COPII_common_ERGLA_Ypt1p_Uso1p_bug1p_Bet3p_Bet5p_Trs20p_Trs23p_Trs31p_Trs33p COPII fusion
   H2O [cytoplasm] + GTP [cytoplasm] + KLMA 10053 M8 COP coated [cytoplasm] => H+ [cytoplasm] + phosphate [cytoplasm] + GDP [cytoplasm] + KLMA 10053 M8[Golgi] [Golgi]

127. KLMA 10053 M9 ERAD misfold sec Kar2p complex
   12 H2O[endoplasmic reticulum] + 12 ATP [endoplasmic reticulum] + KLMA_10053_M9 [endoplasmic reticulum] => 12 H+[endoplasmic reticulum] + 12 phosphate [endoplasmic reticulum] + 12 ADP [endoplasmic reticulum] + KLMA_10053_M9_misf [endoplasmic reticulum]

128. KLMA_10053_M9_ER demanosylation_s_ERAD3A_sec_Mns1p_complex
   3 H2O[endoplasmic reticulum] + KLMA_10053_M9_misf_G1 [endoplasmic reticulum] => 3 D-mannose [endoplasmic reticulum] + KLMA_10053_M9_misf_G2 [endoplasmic reticulum]

129. KLMA_10053_M9_ERNG_FL_NG_Htm1p_Pdi1P complex ER demanosylation
   3 H2O[endoplasmic reticulum] + KLMA_10053_M9_misf_G2 [endoplasmic reticulum] => 3 D-mannose [endoplasmic reticulum] + KLMA_10053_M9_misf_G3 [endoplasmic reticulum]

130. KLMA 10053 M9 cycle accumulation sec acc kar2p complex
   120 H2O[endoplasmic reticulum] + 120 ATP [endoplasmic reticulum] + KLMA_10053_M9_misf2 [endoplasmic reticulum] => 120 H+[endoplasmic reticulum] + 120 phosphate [endoplasmic reticulum] + 120 ADP [endoplasmic reticulum] + KLMA_10053_M9_misfolding_acc [endoplasmic reticulum]

131. KLMA 10071 ERAD misfold sec Kar2p complex
   15 H2O[endoplasmic reticulum] + 15 ATP [endoplasmic reticulum] + KLMA_10071 [endoplasmic reticulum] => 15 H+[endoplasmic reticulum] + 15 phosphate [endoplasmic reticulum] + 15 ADP [endoplasmic reticulum] + KLMA_10071_misf [endoplasmic reticulum]

132. KLMA 10071 cycle accumulation sec acc kar2p complex
   150 H2O[endoplasmic reticulum] + 150 ATP [endoplasmic reticulum] + KLMA_10071_misf2 [endoplasmic reticulum] => 150 H+[endoplasmic reticulum] + 150 phosphate [endoplasmic reticulum] + 150 ADP [endoplasmic reticulum] + KLMA_10071_misfolding_acc [endoplasmic reticulum]

133. KLMA_10071_COPII_TransM_ERGL1B_sec_Sec12p_Sar1p_Sec23p_Sec24p_Bet1p_Bos1p_complex Pre budding complex forming for soluble proteins
   H2O[endoplasmic reticulum] + GTP [endoplasmic reticulum] + KLMA_10071 [endoplasmic reticulum] => H+[endoplasmic reticulum] + GDP [endoplasmic reticulum] + phosphate [endoplasmic reticulum] + KLMA_10071_COP_coated [endoplasmic reticulum]

134. KLMA_10071_COPII_common_ERGLA_Sec12p_Sar1p_Sec23p_Sec24p_Erv29p COPII formation
   KLMA_10071_COP_coated [endoplasmic reticulum] => KLMA 10071 COP coated [cytoplasm]

135. KLMA_10071_COPII_common_ERGLA_Ypt1p_Uso1p_bug1p_Bet3p_Bet5p_Trs20p_Trs23p_Trs31p_Trs33p COPII fusion
   H2O [cytoplasm] + GTP [cytoplasm] + KLMA 10071 COP coated [cytoplasm] => H+ [cytoplasm] + phosphate [cytoplasm] + GDP [cytoplasm] + KLMA_10071[Golgi] [Golgi]

136. KLMA_10078_OG_M1_ERNG_FLI_NG_Cwh41p_complex ER Glycan trimming I
   2 H2O[endoplasmic reticulum] + KLMA_10078_OG_M1_G3M9 [endoplasmic reticulum] => 2 D-glucose[endoplasmic reticulum] + KLMA_10078_OG_M1_G2M9 [endoplasmic reticulum]

137. KLMA_10078_OG_M1_ERNG_FLII_NG_Rot2p_complex ER Glycan trimming II
   2 H2O[endoplasmic reticulum] + KLMA_10078_OG_M1_G2M9 [endoplasmic reticulum] => 2 D-glucose[endoplasmic reticulum] + KLMA_10078_OG_M1_G1M9 [endoplasmic reticulum]

138. KLMA_10078_OG_M1_ERNG_FLIII_NG_Rot2p_complex ER Glycan trimming III
   2 H2O[endoplasmic reticulum] + KLMA_10078_OG_M1_G1M9 [endoplasmic reticulum] => 2 D-glucose[endoplasmic reticulum] + KLMA_10078_OG_M1_M9 [endoplasmic reticulum]

139. KLMA_10078_OG_M1_ERNG_FLIV_NG_Mns1p_complex ER demanosylation I
   2 H2O[endoplasmic reticulum] + KLMA_10078_OG_M1_M9 [endoplasmic reticulum] => 2 D-mannose [endoplasmic reticulum] + KLMA_10078_OG_M1_M8 [endoplasmic reticulum]

140. KLMA_10078_OG_M1_M8_COPII_TransM_ERGL1B_sec_Sec12p_Sar1p_Sec23p_Sec24p_Bet1p_Bos1p_complex Pre budding complex forming for soluble proteins
   H2O[endoplasmic reticulum] + GTP [endoplasmic reticulum] + KLMA_10078_OG_M1_M8 [endoplasmic reticulum] => H+[endoplasmic reticulum] + GDP [endoplasmic reticulum] + phosphate [endoplasmic reticulum] + KLMA_10078_OG_M1_M8_COP_coated [endoplasmic reticulum]

141. KLMA_10078_OG_M1_M8_COPII_common_ERGLA_Sec12p_Sar1p_Sec23p_Sec24p_Erv29p COPII formation
   KLMA_10078_OG_M1_M8_COP_coated [endoplasmic reticulum] => KLMA 10078 OG M1 M8 COP coated [cytoplasm]

142. KLMA_10078_OG_M1_M8_COPII_common_ERGLA_Ypt1p_Uso1p_bug1p_Bet3p_Bet5p_Trs20p_Trs23p_Trs31p_Trs33p COPII fusion
   H2O [cytoplasm] + GTP [cytoplasm] + KLMA 10078 OG M1 M8 COP coated [cytoplasm] => H+ [cytoplasm] + phosphate [cytoplasm] + GDP [cytoplasm] + KLMA 10078 OG M1 M8[Golgi] [Golgi]

143. KLMA 10078 OG M1 M9 ERAD misfold sec Kar2p complex
   7 H2O[endoplasmic reticulum] + 7 ATP [endoplasmic reticulum] + KLMA_10078_OG_M1_M9 [endoplasmic reticulum] => 7 H+[endoplasmic reticulum] + 7 phosphate [endoplasmic reticulum] + 7 ADP [endoplasmic reticulum] + KLMA_10078_OG_M1_M9_misf [endoplasmic reticulum]

144. KLMA_10078_OG_M1_M9_ER demanosylation_s_ERAD3A_sec_Mns1p_complex
   2 H2O[endoplasmic reticulum] + KLMA_10078_OG_M1_M9_misf_G1 [endoplasmic reticulum] => 2 D-mannose [endoplasmic reticulum] + KLMA_10078_OG_M1_M9_misf_G2 [endoplasmic reticulum]

145. KLMA_10078_OG_M1_M9_ERNG_FL_NG_Htm1p_Pdi1P complex ER demanosylation
   2 H2O[endoplasmic reticulum] + KLMA_10078_OG_M1_M9_misf_G2 [endoplasmic reticulum] => 2 D-mannose [endoplasmic reticulum] + KLMA_10078_OG_M1_M9_misf_G3 [endoplasmic reticulum]

146. KLMA 10078 OG M1 M9 cycle accumulation sec acc kar2p complex
   70 H2O[endoplasmic reticulum] + 70 ATP [endoplasmic reticulum] + KLMA_10078_OG_M1_M9_misf2 [endoplasmic reticulum] => 70 H+[endoplasmic reticulum] + 70 phosphate [endoplasmic reticulum] + 70 ADP [endoplasmic reticulum] + KLMA_10078_OG_M1_M9_misfolding_acc [endoplasmic reticulum]

147. KLMA 10089 ERAD misfold sec Kar2p complex
   17 H2O[endoplasmic reticulum] + 17 ATP [endoplasmic reticulum] + KLMA_10089 [endoplasmic reticulum] => 17 H+[endoplasmic reticulum] + 17 phosphate [endoplasmic reticulum] + 17 ADP [endoplasmic reticulum] + KLMA_10089_misf [endoplasmic reticulum]

Subsystem: Transport